SRR9220072.asm1 (Gibbons-Lab/2021_microbiome_course_data): Citric Acid Cycle
Organism: an organism or community that the file does not name
12 reactions and 14 genes.
The model file names no subsystems; reactions are grouped by the subsystem or pathway that their identifiers have in BiGG, VMH, KEGG or MetaCyc, so a group may be only a fragment of its pathway.

reaction | equation | compartment | EC | gene rule | PMID
FRD | FADH2 + Fumarate => FAD + Succinate | cytosol | 1.3.5.1 | k141_19_149 or (k141_19_148 and k141_19_149) | -
SUCOAS: Succinyl-CoA synthetase (ADP-forming) | ATP + CoA + Succinate <=> ADP + Phosphate + Succinyl-CoA | cytosol | 6.2.1.5 | k141_19_442 and k141_19_443 | -
FRD2: Fumarate reductase | Fumarate + Menaquinol 8 => Menaquinone 8 + Succinate | cytosol | - | k141_19_149 or (k141_19_148 and k141_19_149) | -
FRD3: Fumarate reductase | 2-Demethylmenaquinol 8 + Fumarate => 2-Demethylmenaquinone 8 + Succinate | cytosol | 1.3.99.1 | k141_19_149 or (k141_19_148 and k141_19_149) | -
MDH: Malate dehydrogenase | L-Malate + NAD+ <=> H+ + NADH + Oxaloacetate | cytosol | 1.1.1.299, 1.1.1.37 | k141_11_143 or k141_20_35 | -
CS: Citrate synthase | Acetyl-CoA + H2O + Oxaloacetate => Citrate + CoA + H+ | cytosol | 2.3.3.1, 2.3.3.16, 2.3.3.3 | k141_20_513 | -
ACONT: Aconitate hydratase | Citrate <=> Isocitrate | cytosol | 4.2.1.3 | k141_11_80 or k141_20_215 or (k141_20_214 and k141_20_215) | -
ACONTb: Aconitase (half-reaction B, Isocitrate hydro-lyase) | Cis-Aconitate + H2O <=> Isocitrate | cytosol | 4.2.1.3 | k141_11_80 or k141_20_215 | -
ICDHyr: Isocitrate dehydrogenase (NADP) | Isocitrate + NADP+ <=> 2-Oxoglutarate + CO2 + NADPH | cytosol | 1.1.1.42 | k141_16_53 or k141_19_354 | -
AKGDH: 2-Oxogluterate dehydrogenase | 2-Oxoglutarate + CoA + NAD+ => CO2 + NADH + Succinyl-CoA | cytosol | 1.2.1.52, 1.2.4.2, 1.8.1.4, 2.3.1.61 | k141_19_533 | -
ACONTa: Aconitase (half-reaction A, Citrate hydro-lyase) | Citrate <=> Cis-Aconitate + H2O | cytosol | 4.2.1.3 | k141_11_80 or k141_20_215 | -
SUCD1: Succinate dehydrogenase | FADH2 + Fumarate => FAD + Succinate | cytosol | 1.3.5.1 | k141_16_48 or k141_19_149 or (k141_19_148 and k141_19_149) | -